KBase model GCF_000376545.2: Naphthalene degradation
Organism: Tritonibacter mobilis F1926
3 reactions and 1 gene.
The model file names no subsystems; reactions are grouped by the subsystem or pathway that their identifiers have in BiGG, VMH, KEGG or MetaCyc, so a group may be only a fragment of its pathway.

1. salicylate,NADH:oxygen oxidoreductase (1-hydroxylating,decarboxylating) (rxn04724_c0), EC 1.14.13.1
   NADH + O2 + 2 H+ + 3-Methylsalicylate => H2O + NAD + CO2 + 3-Methylcatechol  (cytosol)
   Genes: K529_RS08920

2. salicylate,NADH:oxygen oxidoreductase (1-hydroxylating,decarboxylating) (rxn04748_c0), EC 1.14.13.1
   NADH + O2 + 2 H+ + m-Cresotic acid => H2O + NAD + CO2 + 4-Methylcatechol  (cytosol)
   Genes: K529_RS08920

3. salicylate,NADH:oxygen oxidoreductase (1-hydroxylating,decarboxylating) (rxn04745_c0), EC 1.14.13.1
   NADH + O2 + 2 H+ + 4-Hydroxymethylsalicylate => H2O + NAD + CO2 + 4-Hydroxymethylcatechol  (cytosol)
   Genes: K529_RS08920